One subsystem of MGYG000309618.gff (ParkinsonLab/ChickenGIT_modeling), a genome-scale metabolic model of an organism or community that the file does not name: 3 reactions and 2 genes.

- L-Glutamine + D-fructose-6-phosphate ⇌ L-Glutamate + D-Glucosamine phosphate in the cytosol. L-glutamine:D-fructose-6-phosphate isomerase (deaminating) (EC 2.6.1.16, 5.3.1.19), encoded by MGYG000309618_6_17009_18730.
- L-Glutamine + 6-O-phosphonato-beta-D-fructofuranose ⇌ L-Glutamate + D-Glucosamine phosphate in the cytosol. L-glutamine:D-fructose-6-phosphate isomerase (deaminating) (EC 2.6.1.16, 5.3.1.19), encoded by MGYG000309618_6_17009_18730.
- D-Glucosamine1-phosphate ⇌ D-Glucosamine phosphate in the cytosol. D-Glucosamine 1-phosphate 1,6-phosphomutase (EC 5.4.2.10), encoded by MGYG000309618_3_34751_33468.

Genes: MGYG000309618_6_17009_18730, MGYG000309618_3_34751_33468

Subsystem: CMP-legionaminate biosynthesis I